AGORA2 Escherichia coli O157 H7 str 1125: Citric acid cycle
Organism: Escherichia coli O157 H7 str 1125
23 reactions and 31 genes.

1. aconitase (half-reaction A, Citrate hydro-lyase) (ACONTa), EC 4.2.1.3
   Citrate <=> cis-Aconitate + Water  (cytosol)
   Genes: ECF_RS20365 or (ECF_RS09110 and ECF_RS09110)
   MetaNetX MNXR443

2. aconitase (half-reaction B, Isocitrate hydro-lyase) (ACONTb), EC 4.2.1.3
   cis-Aconitate + Water <=> Isocitrate  (cytosol)
   Genes: ECF_RS20365 or (ECF_RS09110 and ECF_RS09110)
   MetaNetX MNXR30609

3. isocitrate dehydrogenase NAD irreversible (ICDHxi)
   Isocitrate + Nicotinamide adenine dinucleotide => 2-Oxoglutarate + Carbon dioxide + Nicotinamide adenine dinucleotide - reduced  (cytosol)

4. 2-oxoglutarate dehydrogenase (r0163c), EC 1.2.4.2
   2-Oxoglutarate + proton + Thiamine diphosphate => 3-Carboxy-1-hydroxypropyl-ThPP + Carbon dioxide  (cytosol)
   Genes: 997825.3.1037_13.peg or 997825.3.564_12.peg or 997825.3.565_11.peg
   MetaNetX MNXR70375

5. 3-Carboxy-1-hydroxypropyl-ThPP:lipoamide (3CARLPDH), EC 1.2.4.2
   3-Carboxy-1-hydroxypropyl-ThPP + lipoamide <=> S-Succinyldihydrolipoamide + Thiamine diphosphate  (cytosol)
   Genes: 997825.3.1037_13.peg or 997825.3.564_12.peg or 997825.3.565_11.peg
   MetaNetX MNXR79613

6. Isocitrate Dehydrogenase (NADP) (ICDHy), EC 1.1.1.42
   Isocitrate + Nicotinamide adenine dinucleotide phosphate => 2-Oxoglutarate + Carbon dioxide + Nicotinamide adenine dinucleotide phosphate - reduced  (cytosol)
   Genes: 997825.3.3305_7.peg

7. Isocitrate lyase (ICL), EC 4.1.3.1
   Isocitrate => glyoxylate + Succinate  (cytosol)
   Genes: 997825.3.3794_41.peg
   MetaNetX MNXR31733

8. succinate dehydrogenase (SUCD1i)
   Flavin adenine dinucleotide oxidized + Succinate => Flavin adenine dinucleotide reduced + Fumarate  (cytosol)

9. fumarate reductase (FRD2), EC 1.3.99.1
   Fumarate + Menaquinol 8 => Menaquinone 8 + Succinate  (cytosol)
   Genes: 997825.3.2984_24.peg or 997825.3.2985_26.peg
   MetaNetX MNXR26704

10. succinate dehydrogenase (irreversible) (menaquinone8) (SUCDimq)
   Menaquinone 8 + Succinate => Fumarate + Menaquinol 8  (cytosol)
   Genes: 997825.3.569_33.peg or 997825.3.570_29.peg

11. fumarate reductase (FRD3), EC 1.3.99.1
   2-Demethylmenaquinol 8 + Fumarate => 2-Demethylmenaquinone 8 + Succinate  (cytosol)
   Genes: 997825.3.2984_24.peg or 997825.3.2985_26.peg
   MetaNetX MNXR69006

12. succinate dehydrogenase (irreversible) (SUCDi), EC 1.3.5.2
   Ubiquinone-8 + Succinate => Fumarate + Ubiquinol-8  (cytosol)
   Genes: 997825.3.569_33.peg or 997825.3.570_29.peg
   MetaNetX MNXR69008

13. fumarate reductase (FRD7), EC 1.3.99.1
   Fumarate + Ubiquinol-8 => Ubiquinone-8 + Succinate  (cytosol)

14. succinyl-CoA synthetase (ADP-forming) (SUCOAS), EC 6.2.1.5
   ATP + Coenzyme A + Succinate <=> ADP + hydrogenphosphate + Succinyl-CoA  (cytosol)
   Genes: 997825.3.562_20.peg or 997825.3.563_21.peg
   MetaNetX MNXR4958

15. succinyl-CoA:enzyme N6-(dihydrolipoyl)lysine S-succinyltransferase, irreversible (r0556ci)
   dihydrolipoamide + Succinyl-CoA => S-Succinyldihydrolipoamide + Coenzyme A  (cytosol)
   Genes: 997825.3.1037_13.peg or 997825.3.564_12.peg or 997825.3.565_11.peg

16. Fumarase (FUM), EC 4.2.1.2
   Fumarate + Water <=> L-malate  (cytosol)
   Genes: 997825.3.1952_36.peg or 997825.3.1953_34.peg or 997825.3.2998_36.peg or 997825.3.3016_35.peg or 997825.3.558_37.peg
   Rhea 12463; KEGG R01082; MetaNetX MNXR99705

17. (S)-Malate:FAD oxidoreductase, irreversible (MALFADOi)
   Flavin adenine dinucleotide oxidized + L-malate => Flavin adenine dinucleotide reduced + Oxaloacetate  (cytosol)
   Genes: ECF_RS05300

18. Malate Dehydrogenase (MDH), EC 1.1.1.299, 1.1.1.37
   L-malate + Nicotinamide adenine dinucleotide <=> proton + Nicotinamide adenine dinucleotide - reduced + Oxaloacetate  (cytosol)
   Genes: 997825.3.5556_38.peg
   Rhea 21435; KEGG R00342; MetaNetX MNXR101439

19. Oxaloacetate synthase, reversible (OAASr), EC 2.3.3.1, 2.3.3.3, 4.1.3.7
   Citrate + Coenzyme A + proton <=> Acetyl-CoA + Water + Oxaloacetate  (cytosol)
   Genes: 997825.3.573.peg
   MetaNetX MNXR1298

20. phosphoenolpyruvate carboxykinase (PPCK), EC 4.1.1.49
   ATP + Oxaloacetate => ADP + Carbon dioxide + Phosphoenolpyruvate  (cytosol)

21. malic enzyme (NAD) (ME1), EC 1.1.1.38
   L-malate + Nicotinamide adenine dinucleotide => Carbon dioxide + Nicotinamide adenine dinucleotide - reduced + Pyruvate  (cytosol)
   Genes: ECF_RS09840
   MetaNetX MNXR3470

22. Citrate Lyase (CITL), EC 4.1.3.6
   Citrate => Acetate + Oxaloacetate  (cytosol)
   Genes: ECF_RS21980 or ECF_RS21975 or ECF_RS21985
   Rhea 10763; KEGG R00362; MetaNetX MNXR96731

23. succinate dehyrdogenase (SUCD4), EC 1.3.99.1
   Flavin adenine dinucleotide reduced + Ubiquinone-8 <=> Flavin adenine dinucleotide oxidized + Ubiquinol-8  (cytosol)
   Genes: ((ECF_RS22435 or ECF_RS11780) and (ECF_RS11785 or ECF_RS22430)) or ECF_RS0125415 or ECF_RS22425
   MetaNetX MNXR84240